Cysteine Metabolism in Klebsiella pneumoniae strain KP12779
Subsystem of iYL1228 strain model KP12779, a genome-scale metabolic model of Klebsiella pneumoniae strain KP12779. It holds 12 reactions and 23 genes.

1. Alanyl aminopeptidase (cys-gly) (AMPTASECG), EC 3.4.11.1, 3.4.11.2, 3.4.11.23
   Cys Gly C5H10N2O3S + H2O → L-Cysteine + Glycine  (cytosol)
   Genes: pepA [KPN_04665] or pepB [KPN_02855] or pepN [KPN_00968] or iscS [KPN_02862]

2. Cysteine Desulfhydrase (CYSDS), EC 4.4.1.1, 4.4.1.28, 4.4.1.8
   L-Cysteine + H2O → Hydrogen sulfide + Ammonium + Pyruvate  (cytosol)
   Genes: metC [KPN_03428]

3. Cysteine synthase (CYSS), EC 2.5.1.47, 2.5.1.65
   O-Acetyl-L-serine + Hydrogen sulfide → Acetate + L-Cysteine + H+  (cytosol)
   Genes: cysM [KPN_02769] or cysK [KPN_02761] or KPN_00409

4. D-cysteine desulfhydrase (CYSDDS), EC 4.4.1.15
   D-Cysteine + H2O → Hydrogen sulfide + Ammonium + Pyruvate  (cytosol)
   Genes: yedO [KPN_02417]

5. L-cysteine sulfinic acid desulfurase (CYSSADS), EC 4.1.1.12, 4.4.1.1
   3-Sulfino-L-alanine + 2 H+ → L-Alanine + Sulfur dioxide  (cytosol)
   Genes: csdA [KPN_03161]

6. 3-mercaptopyruvate sulfurtransferase (MCPST), EC 2.8.1.2
   Hydrogen cyanide + Mercaptopyruvate → H+ + Pyruvate + Thiocyanate  (cytosol)
   Genes: sseA [KPN_02851]

7. Sulfate adenyltransferase (SADT2), EC 2.7.7.4
   ATP C10H12N5O13P3 + GTP C10H12N5O14P3 + H2O + Sulfate → Adenosine 5'-phosphosulfate + GDP C10H12N5O11P2 + Phosphate + Diphosphate  (cytosol)
   Genes: cysN [KPN_03113] and cysD [KPN_03114]

8. Adenylyl-sulfate kinase (ADSK), EC 2.7.1.25
   Adenosine 5'-phosphosulfate + ATP C10H12N5O13P3 → ADP C10H12N5O10P2 + H+ + 3'-Phosphoadenylyl sulfate  (cytosol)
   Genes: cysC [KPN_03112]

9. Phosphoadenylyl-sulfate reductase (thioredoxin) (PAPSR), EC 1.8.4.8
   3'-Phosphoadenylyl sulfate + Reduced thioredoxin → 2 H+ + Adenosine 3',5'-bisphosphate + Sulfite + Oxidized thioredoxin  (cytosol)
   Genes: (cysH [KPN_03117] and trxC [KPN_02905]) or (cysH [KPN_03117] and trxA [KPN_04282])

10. Sulfite reductase (NADPH2) (SULR), EC 1.8.1.2
   5 H+ + 3 NADPH + Sulfite → 3 H2O + Hydrogen sulfide + 3 NADP+  (cytosol)
   Genes: cysJ [KPN_03119] and cysI [KPN_03118]

11. Phosphoadenylyl-sulfate reductase (glutaredoxin) (PAPSR2), EC 1.8.4.8
   Glutaredoxin (reduced) + 3'-Phosphoadenylyl sulfate → Glutaredoxin (oxidized) + 2 H+ + Adenosine 3',5'-bisphosphate + Sulfite  (cytosol)
   Genes: (cysH [KPN_03117] and grxA [KPN_00880]) or (cysH [KPN_03117] and ydhD [KPN_01992]) or cysH [KPN_03117] or (cysH [KPN_03117] and grxC [KPN_03954])

12. Serine O-acetyltransferase (SERAT), EC 2.3.1.30
   Acetyl-CoA + L-Serine ⇌ O-Acetyl-L-serine + CoA  (cytosol)
   Genes: cysE [KPN_03951]

Genes: cysC, pepA, pepB, pepN, iscS, yedO, metC, cysM, cysK, KPN_00409, csdA, sseA, cysH, trxC, trxA, grxA, ydhD, grxC, cysN, cysD, cysE, cysJ, cysI